Nitrogen metabolism in Salmonella enterica subsp enterica serovar Enteritidis str 642044 8 1
Subsystem of AGORA2 Salmonella enterica subsp enterica serovar Enteritidis str 642044 8 1, a genome-scale metabolic model of Salmonella enterica subsp enterica serovar Enteritidis str 642044 8 1, version 2.01. It holds 4 reactions and 4 genes.

reaction | equation | compartment | EC | gene rule | PMID
HAMNOR: NADH:hydroxylamine oxidoreductase | H2O + NAD+ + Ammonium <-> 2 H+ + Hydroxylamine + NADH | cytosol | - | SEEE4441_RS37000 or WP_000458786.1 | -
NODOx: nitric oxide dioxygenase | NADH + 2 Nitric oxide + 2 O2 -> H+ + NAD+ + 2 Nitrate | cytosol | 1.14.12.17 | 984231.3.2230_88.peg | -
NODOy: nitric oxide dioxygenase | NADPH + 2 Nitric oxide + 2 O2 -> H+ + NADP+ + 2 Nitrate | cytosol | 1.14.12.17 | 984231.3.2230_88.peg | -
UGLYCH: Ureidoglycolate hydrolase | H2O + 2 H+ + (-)-Ureidoglycolate -> CO2 + glyoxylate + 2 Ammonium | cytosol | 3.5.3.19 | SEEE4441_RS45160 | -